One subsystem of 871665.38 (emmamglass/ProbioticsAndWomensHealth), a genome-scale metabolic model of Blautia faecis: 76 reactions and 119 genes.
The model file names no subsystems; reactions are grouped by the subsystem or pathway that their identifiers have in BiGG, VMH, KEGG or MetaCyc, so a group may be only a fragment of its pathway.
The model names genes by KEGG entries, such as bof:FQV39_14950. These are probably homologs, not this organism's own genes.

1. Adenylate Cyclase, Nucleus, EC 4.6.1.1
   ATP → cAMP + PPi + H+  (cytosol)
   Genes: bof:FQV39_14950 or doe:DENOEST_3359 or dba:Dbac_0632 or mtun:MTUNDRAET4_3141 or oac:Oscil6304_3947 or lil:LA_3234 or pagh:NIES204_13460 or rga:RGR602_CH00817 or dwd:DSCW_13720 or len:LEP3755_10520 or abac:LuPra_00042 or rup:DTQ70_00065 or ter:Tery_3412 or arp:NIES39_E02730 or sok:D0B54_20820 or rhz:RHPLAN_22740 or scu:SCE1572_30115 or rsi:Runsl_2787 or lfs:HFV01_24045 or miq:B5D77_15590 or lbf:LBF_2845 or obg:Verru16b_02093 or rhl:LPU83_pLPU83d0820 or aba:Acid345_2395 or rob:CK5_19200 or lpf:lpl1276 or lbo:LBWT_16550 or dsf:UWK_00157

2. Adenosine 3',5'-Phosphate 5'-Nucleotidohydrolase, Nucleus, EC 3.1.4.17, 3.1.4.53
   H2O + cAMP → AMP + H+  (cytosol)
   Genes: ccoh:SAMEA4530647_0482 or fsy:FsymDg_3445

3. Guanylate Cyclase, Nucleus, EC 4.6.1.1, 4.6.1.2
   GTP → cGMP + PPi + H+  (cytosol)
   Genes: bof:FQV39_14950 or doe:DENOEST_3359 or dba:Dbac_0632 or mtun:MTUNDRAET4_3141 or oac:Oscil6304_3947 or lil:LA_3234 or pagh:NIES204_13460 or rga:RGR602_CH00817 or dwd:DSCW_13720 or len:LEP3755_10520 or abac:LuPra_00042 or rup:DTQ70_00065 or ter:Tery_3412 or arp:NIES39_E02730 or sok:D0B54_20820 or rhz:RHPLAN_22740 or scu:SCE1572_30115 or rsi:Runsl_2787 or lfs:HFV01_24045 or miq:B5D77_15590 or lbf:LBF_2845 or obg:Verru16b_02093 or rhl:LPU83_pLPU83d0820 or aba:Acid345_2395 or rob:CK5_19200 or lpf:lpl1276 or lbo:LBWT_16550 or dsf:UWK_00157

4. 3.6.4.9-RXN, EC 3.6.1.15, 3.6.1.3, 3.6.1.5
   H2O + ATP → ADP + Phosphate + H+  (cytosol)
   Genes: slp:Slip_1662 or fae:FAES_pFAES01112 or cfm:BJL90_02685 or ges:VT84_08615 or dvl:Dvul_0060 or aaxa:NCTC10138_00241 or rob:CK5_00360 or rum:CK1_08220

5. 2'-Deoxyinosine-5'-triphosphate pyrophosphohydrolase, EC 3.6.1.-, 3.6.1.19
   dITP + H2O → dIMP + PPi + 2 H+  (cytosol)
   Genes: blab:EYS05_09875 or pbq:C3V37_07720 or ntr:B0W44_04475

6. GTP diphosphohydrolase (diphosphate-forming), EC 3.6.1.19, 3.6.1.8
   H2O + GTP → GMP + PPi + 2 H+  (cytosol)
   Genes: blab:EYS05_09875 or pbq:C3V37_07720 or ntr:B0W44_04475

7. Guanylate Kinase, EC 2.7.4.8
   ATP + H+ + GMP ⇌ ADP + GDP  (cytosol)
   Genes: rum:CK1_11390 or rum:CK1_28530

8. 5'-AMP nucleotidase, EC 3.1.3.5
   H2O + GMP ⇌ Phosphate + Guanosine  (cytosol)
   Genes: pste:PSTEL_07250 or bana:BARAN1_0251 or rum:CK1_15080 or bpro:PMF13cell1_04066 or elm:ELI_2095

9. Guanosine ribohydrolase, EC 3.2.2.1
   H2O + Guanosine ⇌ Guanine + beta-D-Ribofuranose  (cytosol)
   Genes: hals:D7D81_17645

10. Deoxyguanosine:orthophosphate ribosyltransferase, EC 2.4.2.1, 2.4.2.4
   Guanine + deoxyribose-1-phosphate → Deoxyguanosine + Phosphate  (cytosol)
   Genes: blab:EYS05_07315

11. dGTP triphosphohydrolase, EC 3.1.5.1
   H2O + dGTP ⇌ Deoxyguanosine + H+ + Triphosphate  (cytosol)
   Genes: rum:CK1_18310 or acac:EYQ97_07820

12. Purine Nucleoside Phosphorylase, EC 2.4.2.1, 2.4.2.15
   Guanine + Ribose 1-phosphate → Guanosine + Phosphate  (cytosol)
   Genes: blab:EYS05_07315

13. Diphosphate 5-Phospho-Alpha-D-Ribosyltransferase, EC 2.4.2.22, 2.4.2.7, 2.4.2.8
   PRPP + Guanine → PPi + H+ + GMP  (cytosol)
   Genes: rob:CK5_21270 or rob:CK5_09240 or rob:CK5_20980 or syf:Synpcc7942_2454

14. Guanine Deaminase, EC 3.5.4.3
   H2O + H+ + Guanine → NH3 + XAN  (cytosol)
   Genes: rob:CK5_33210 or cct:CC1_00160

15. Xanthine Dehydrogenase, EC 1.1.1.204, 1.17.1.4
   NAD + XAN + H2O ⇌ NADH + Urate + H+  (cytosol)
   Genes: rob:CK5_30700 or mta:Moth_1999 or bce:BC3165 or carg:RSJ17_06310 or rob:CK5_30710

16. Hypoxanthine:Nad+ Oxidoreductase, EC 1.17.1.4
   HYXN + H2O + NAD ⇌ NADH + H+ + XAN  (cytosol)
   Genes: rob:CK5_30700 or mta:Moth_1999 or bce:BC3165 or carg:RSJ17_06310 or rob:CK5_30710

17. Xanthosine:Orthophosphate Ribosyltransferase, EC 2.4.2.-, 2.4.2.1
   XAN + Ribose 1-phosphate → Xanthosine + Phosphate  (cytosol)
   Genes: blab:EYS05_07315

18. RXN0-363, EC 3.2.2.1, 3.2.2.8
   H2O + Xanthosine ⇌ D-Ribose + XAN  (cytosol)
   Genes: hals:D7D81_17645

19. Xmp:Pyrophosphate Phosphoribosyltransferase, EC 2.4.2.22, 2.4.2.8
   PRPP + XAN → PPi + H+ + XMP  (cytosol)
   Genes: rob:CK5_21270 or rob:CK5_20980

20. IMP dehydrogenase, EC 1.1.1.205
   H2O + NAD + IMP ⇌ NADH + H+ + XMP  (cytosol)
   Genes: rum:CK1_00670 or amo:Anamo_0823

21. Xanthosine 5'-Phosphate Phosphohydrolase, EC 3.1.3.5
   H2O + XMP → Phosphate + Xanthosine  (cytosol)
   Genes: pste:PSTEL_07250 or bana:BARAN1_0251 or rum:CK1_15080 or bpro:PMF13cell1_04066 or elm:ELI_2095

22. Gmp Synthetase, EC 6.3.4.1, 6.3.5.2
   ATP + NH3 + XMP → PPi + AMP + 3 H+ + GMP  (cytosol)
   Genes: blab:EYS05_04550

23. GMP synthase, EC 6.3.5.2
   H2O + ATP + L-Glutamine + XMP → PPi + AMP + L-Glutamate + 3 H+ + GMP  (cytosol)
   Genes: blab:EYS05_04550

24. Inosinase, EC 3.2.2.1, 3.2.2.2
   H2O + Inosine ⇌ HYXN + beta-D-Ribofuranose  (cytosol)
   Genes: hals:D7D81_17645

25. Inosine:Phosphate Alpha-D-Ribosyltransferase, EC 2.4.2.1, 2.4.2.15
   HYXN + Ribose 1-phosphate → Inosine + Phosphate  (cytosol)
   Genes: blab:EYS05_07315

26. 5'-AMP nucleotidase, EC 3.1.3.5, 3.1.3.99
   H2O + IMP ⇌ Phosphate + Inosine  (cytosol)
   Genes: pste:PSTEL_07250 or bana:BARAN1_0251 or rum:CK1_15080 or bpro:PMF13cell1_04066 or elm:ELI_2095

27. Adenosine Deaminase, EC 3.5.4.4
   H2O + H+ + Adenosine ⇌ NH3 + Inosine  (cytosol)
   Genes: rto:RTO_23430

28. Deoxyinosine:orthophosphate ribosyltransferase, EC 2.4.2.1, 2.4.2.4
   HYXN + deoxyribose-1-phosphate → Deoxyinosine + Phosphate  (cytosol)
   Genes: blab:EYS05_07315

29. Deoxyadenosine Aminohydrolase, EC 3.5.4.4
   H2O + H+ + Deoxyadenosine ⇌ NH3 + Deoxyinosine  (cytosol)
   Genes: rto:RTO_23430

30. Hypoxanthine Phosphoribosyltransferase, EC 2.4.2.8
   PRPP + HYXN → PPi + H+ + IMP  (cytosol)
   Genes: rob:CK5_21270

31. ADENYLOSUCCINATE-SYNTHASE-RXN, EC 6.3.4.4
   GTP + L-Aspartate + IMP → Adenylosuccinate + Phosphate + GDP + 2 H+  (cytosol)
   Genes: ere:EUBREC_1087 or eel:EUBELI_20216 or blab:EYS05_11500

32. 6-N-(1,2-dicarboxyethyl)AMP AMP-lyase, EC 4.3.2.2
   Adenylosuccinate ⇌ AMP + Fumarate  (cytosol)
   Genes: rob:CK5_21480

33. 6-N-(1,2-Dicarboxyethyl)Amp Amp-Lyase, EC 4.3.2.2
   SAICAR ⇌ Fumarate + AICAR  (cytosol)
   Genes: rob:CK5_21480

34. 10-Formyltetrahydrofolate:5'-phosphoribosyl-5-amino-4-, EC 2.1.2.3
   10-Formyltetrahydrofolate + AICAR ⇌ Tetrahydrofolate + FAICAR  (cytosol)
   Genes: rum:CK1_00700

35. Phosphoribosylglycinamide Formyltransferase, EC 2.1.2.2
   10-Formyltetrahydrofolate + GAR ⇌ H+ + Tetrahydrofolate + N-Formyl-GAR  (cytosol)
   Genes: rob:CK5_10230

36. Phosphoribosylformylglycinamidine Synthase, EC 6.3.5.3
   L-Glutamine + N-Formyl-GAR + H2O + ATP → L-Glutamate + 5'-Phosphoribosylformylglycinamidine + ADP + Phosphate + H+  (cytosol)
   Genes: rob:CK5_21050 or hco:LOKO_01542

37. Phosphoribosylformylglycinamidine Cyclo-Ligase, EC 6.3.3.1
   ATP + 5'-Phosphoribosylformylglycinamidine ⇌ AIR + ADP + Phosphate + H+  (cytosol)
   Genes: ruk:A4V00_16220 or erm:EYR00_11420 or clt:CM240_2724 or rob:CK5_10220 or bpro:PMF13cell1_05378

38. IMP 1,2-hydrolase (decyclizing), EC 2.1.2.3, 3.5.4.10
   FAICAR → H2O + IMP  (cytosol)
   Genes: blab:EYS05_12135 or rum:CK1_00700

39. Adenine aminohydrolase, EC 3.5.4.2
   H2O + H+ + Adenine ⇌ NH3 + HYXN  (cytosol)
   Genes: rob:CK5_07260

40. N-Ribosyladenine Ribohydrolase, EC 3.2.2.1, 3.2.2.7
   H2O + Adenosine ⇌ Adenine + beta-D-Ribofuranose  (cytosol)
   Genes: hals:D7D81_17645

41. Purine Nucleoside Phosphorylase, EC 2.4.2.1
   Adenosine + Phosphate ⇌ Adenine + Ribose 1-phosphate  (cytosol)
   Genes: blab:EYS05_07315

42. Deoxyadenosine:orthophosphate ribosyltransferase, EC 2.4.2.1
   Adenine + deoxyribose-1-phosphate → Deoxyadenosine + Phosphate  (cytosol)
   Genes: blab:EYS05_07315

43. ADENPRIBOSYLTRAN-RXN, EC 2.4.2.7, 2.4.2.8
   PRPP + Adenine → PPi + AMP + H+  (cytosol)
   Genes: rob:CK5_21270 or rob:CK5_09240 or syf:Synpcc7942_2454

44. Inosine 5'-triphosphate pyrophosphohydrolase, EC 3.6.1.-, 3.6.1.19, 3.6.1.8
   ITP + H2O → IMP + PPi + 2 H+  (cytosol)
   Genes: blab:EYS05_09875 or pbq:C3V37_07720 or ntr:B0W44_04475

45. Gtp Diphosphokinase, EC 2.7.6.5
   ATP + GTP ⇌ Guanosine 5'-triphosphate,3'-diphosphate + AMP + 2 H+  (cytosol)
   Genes: blab:EYS05_15250 or mchc:CK556_01515 or rum:CK1_27710 or rum:CK1_37670 or blab:EYS05_13755 or byl:A4V09_15715 or bhan:CGC63_13195

46. Guanosine-5'-Triphosphate,3'-Diphosphate Pyrophosphatase, EC 3.6.1.11, 3.6.1.40
   H2O + Guanosine 5'-triphosphate,3'-diphosphate → Phosphate + H+ + Guanosine 3',5'-bis(diphosphate)  (cytosol)
   Genes: top:TOPB45_0837 or rob:CK5_29930

47. Guanosine-3',5'-bis(diphosphate) 3'-pyrophosphohydrolase, EC 3.1.7.2
   Guanosine 3',5'-bis(diphosphate) + H2O → PPi + GDP  (cytosol)
   Genes: mchc:CK556_01515 or blab:EYS05_04165 or blab:EYS05_13755

48. Sulfate Adenylyltransferase, EC 2.7.7.4
   PPi + APS → Sulfate + ATP  (cytosol)
   Genes: brq:CIT40_27720 or cace:CACET_c13400 or apai:APAC_2597 or ttm:Tthe_1587 or sno:Snov_3279 or rpt:Rpal_0824 or gao:A2G06_08380 or rpc:RPC_4017 or cac:CA_C0110

49. Adenylylsulfate Kinase, EC 2.7.1.25
   ATP + APS ⇌ ADP + 3-phosphoadenylylsulfate + H+  (cytosol)
   Genes: brq:CIT40_27720 or cace:CACET_c13400 or sno:Snov_3279 or rpt:Rpal_0824 or rpc:RPC_4017

50. 5-carboxyamino-1-(5-phospho-D-ribosyl)imidazole carboxymutase, EC 5.4.99.18
   5'-Phosphoribosyl-4-carboxy-5-aminoimidazole → 5-phosphoribosyl-5-carboxyaminoimidazole + H+  (cytosol)
   Genes: rum:CK1_20100 or iag:Igag_0269

51. Glutamine Ribosylpyrophosphate 5-Phosphate Amidotransferase, EC 2.4.2.14
   H2O + L-Glutamine + PRPP → 5-Phosphoribosylamine + PPi + L-Glutamate + H+  (cytosol)
   Genes: rum:CK1_18150 or bpro:PMF13cell1_02560

52. Phosphoribosylglycinamide Synthetase, EC 6.3.4.13
   ATP + Glycine + 5-Phosphoribosylamine → ADP + Phosphate + H+ + GAR  (cytosol)
   Genes: blab:EYS05_17320

53. 1-(5'-Phosphoribosyl)-5-Amino-4-Imidazolecarboxamide:Pyrophosphate Phosphoribosyltransferase, EC 2.4.2.7
   5-Amino-4-imidazolecarboxyamide + PRPP → AICAR + PPi + H+  (cytosol)
   Genes: rob:CK5_09240 or syf:Synpcc7942_2454

54. Adp-Ribose Pyrophosphatase, EC 3.6.1.-, 3.6.1.13, 3.6.1.21
   ADPribose + H2O → AMP + 2 H+ + ribose-5-phosphate  (cytosol)
   Genes: rum:CK1_23990

55. 5'-Nucleotidase, EC 3.1.3.5
   H2O + AMP → Phosphate + Adenosine  (cytosol)
   Genes: pste:PSTEL_07250 or bana:BARAN1_0251 or rum:CK1_15080 or bpro:PMF13cell1_04066 or elm:ELI_2095

56. 2'-Deoxyadenosine 5'-monophosphate phosphohydrolase, EC 3.1.3.5
   dAMP + H2O → Phosphate + Deoxyadenosine  (cytosol)
   Genes: pste:PSTEL_07250 or bana:BARAN1_0251 or rum:CK1_15080 or bpro:PMF13cell1_04066 or elm:ELI_2095

57. ATP:carbamate phosphotransferase, EC 2.7.2.2
   ADP + 2 H+ + Carbamoylphosphate → ATP + CO2 + NH3  (cytosol)
   Genes: rum:CK1_22800 or rob:CK5_30640

58. 2'-Deoxyguanosine 5'-diphosphate:oxidized-thioredoxin, EC 1.17.4.1
   GDP + trdrd ⇌ H2O + dGDP + trdox  (cytosol)
   Genes: roc:HF520_04790

59. Dgmp Phosphotransferase, EC 2.7.4.12, 2.7.4.8
   ATP + H+ + dGMP ⇌ ADP + dGDP  (cytosol)
   Genes: rum:CK1_11390 or rum:CK1_28530

60. dATP:pyruvate O2-phosphotransferase, EC 2.7.1.40
   Phosphoenolpyruvate + H+ + dGDP ⇌ Pyruvate + dGTP  (cytosol)
   Genes: blab:EYS05_16580

61. GTP:pyruvate 2-O-phosphotransferase, EC 2.7.1.40
   GDP + Phosphoenolpyruvate + H+ ⇌ Pyruvate + GTP  (cytosol)
   Genes: blab:EYS05_16580

62. dATP:pyruvate 2-O-phosphotransferase, EC 2.7.1.40
   Phosphoenolpyruvate + H+ + dADP ⇌ Pyruvate + dATP  (cytosol)
   Genes: blab:EYS05_16580

63. 2'-Deoxyguanosine 5'-triphosphate diphosphohydrolase, EC 3.6.1.-, 3.6.1.19
   dGTP + H2O → dGMP + PPi + 2 H+  (cytosol)
   Genes: blab:EYS05_09875 or pbq:C3V37_07720 or ntr:B0W44_04475

64. 2'-Deoxyguanosine 5'-monophosphate phosphohydrolase, EC 3.1.3.5
   H2O + dGMP → Phosphate + Deoxyguanosine  (cytosol)
   Genes: pste:PSTEL_07250 or bana:BARAN1_0251 or rum:CK1_15080 or bpro:PMF13cell1_04066 or elm:ELI_2095

65. 2'-Deoxyadenosine 5'-diphosphate:oxidized-thioredoxin, EC 1.17.4.1
   ADP + trdrd ⇌ H2O + dADP + trdox  (cytosol)
   Genes: roc:HF520_04790

66. Atp:Damp Phosphotransferase, EC 2.7.4.11, 2.7.4.3
   ATP + H+ + dAMP ⇌ ADP + dADP  (cytosol)
   Genes: rum:CK1_33100

67. P1,P4-Bis(5'-nucleosyl)-tetraphosphate nucleotidohydrolase, EC 3.6.1.17
   XppppX + H2O → H+ + XMP + XTP  (cytosol)
   Genes: ccai:NAS2_1117

68. XTP pyrophosphohydrolase, EC 3.6.1.-, 3.6.1.19, 3.6.1.66
   XTP + H2O → XMP + PPi + 2 H+  (cytosol)
   Genes: blab:EYS05_09875 or pbq:C3V37_07720 or ntr:B0W44_04475

69. Bis(5'-Nucleosyl)-Tetraphosphatase (Asymmetrical), EC 3.6.1.17
   GppppG + H2O → GTP + H+ + GMP  (cytosol)
   Genes: ccai:NAS2_1117

70. Ureidoglycolase, EC 4.3.2.3
   Ureidoglycolate ⇌ Glyoxalate + Urea  (cytosol)
   Genes: cmiu:B1H56_01685

71. Adenylokinase, EC 2.7.4.3
   ATP + AMP + H+ ⇌ 2 ADP  (cytosol)
   Genes: rum:CK1_33100

72. APS:ATP adenylyltransferase, EC 2.7.7.53
   ATP + APS → Sulfate + H+ + AppppA  (cytosol)
   Genes: marm:YQ22_15820 or mste:MSTE_01750

73. P1,P4-Bis(5'-Adenosyl)-Tetraphosphate Adenylohydrolase, EC 3.6.1.17, 3.6.1.61
   AppppA + H2O ⇌ ATP + AMP + H+  (cytosol)
   Genes: ccai:NAS2_1117 or bts:Btus_1250

74. Bis(5'-Nucleosyl)-Tetraphosphatase (Symmetrical), EC 3.6.1.41
   H2O + AppppA ⇌ 2 ADP  (cytosol)
   Genes: xdo:XDD1_3391

75. ADP:ATP adenylyltransferase, EC 2.7.7.53
   ATP + ADP → Phosphate + H+ + AppppA  (cytosol)
   Genes: marm:YQ22_15820 or mste:MSTE_01750

76. Phosphoribosylaminoimidazole-Succinocarboxamide Synthetase, EC 6.3.2.6
   ATP + L-Aspartate + 5'-Phosphoribosyl-4-carboxy-5-aminoimidazole → ADP + Phosphate + 2 H+ + SAICAR  (cytosol)
   Genes: rto:RTO_16160

Genes: rob:CK5_30700, mta:Moth_1999, bce:BC3165, carg:RSJ17_06310, rob:CK5_30710, bof:FQV39_14950, doe:DENOEST_3359, dba:Dbac_0632, mtun:MTUNDRAET4_3141, oac:Oscil6304_3947, lil:LA_3234, pagh:NIES204_13460, rga:RGR602_CH00817, dwd:DSCW_13720, len:LEP3755_10520, abac:LuPra_00042, rup:DTQ70_00065, ter:Tery_3412, arp:NIES39_E02730, sok:D0B54_20820, rhz:RHPLAN_22740, scu:SCE1572_30115, rsi:Runsl_2787, lfs:HFV01_24045, miq:B5D77_15590, lbf:LBF_2845, obg:Verru16b_02093, rhl:LPU83_pLPU83d0820, aba:Acid345_2395, rob:CK5_19200, lpf:lpl1276, lbo:LBWT_16550, dsf:UWK_00157, slp:Slip_1662, fae:FAES_pFAES01112, cfm:BJL90_02685, ges:VT84_08615, dvl:Dvul_0060, aaxa:NCTC10138_00241, rob:CK5_00360, rum:CK1_08220, blab:EYS05_07315, blab:EYS05_09875, pbq:C3V37_07720, ntr:B0W44_04475, blab:EYS05_15250, mchc:CK556_01515, rum:CK1_27710, rum:CK1_37670, blab:EYS05_13755, byl:A4V09_15715, bhan:CGC63_13195, brq:CIT40_27720, cace:CACET_c13400, apai:APAC_2597, ttm:Tthe_1587, sno:Snov_3279, rpt:Rpal_0824, gao:A2G06_08380, rpc:RPC_4017, cac:CA_C0110, rob:CK5_21270, rob:CK5_09240, syf:Synpcc7942_2454, rob:CK5_20980, rum:CK1_20100, iag:Igag_0269, rob:CK5_21050, hco:LOKO_01542, rum:CK1_11390, rum:CK1_28530, rum:CK1_18150, bpro:PMF13cell1_02560, rum:CK1_00670, amo:Anamo_0823, blab:EYS05_04165, ere:EUBREC_1087, eel:EUBELI_20216, blab:EYS05_11500, rum:CK1_23990, pste:PSTEL_07250, bana:BARAN1_0251, rum:CK1_15080, bpro:PMF13cell1_04066, elm:ELI_2095, rum:CK1_22800, rob:CK5_30640, roc:HF520_04790, ccai:NAS2_1117, bts:Btus_1250, ruk:A4V00_16220, erm:EYR00_11420, clt:CM240_2724, rob:CK5_10220, bpro:PMF13cell1_05378, blab:EYS05_12135, rum:CK1_00700, rum:CK1_18310, acac:EYQ97_07820, blab:EYS05_16580, cmiu:B1H56_01685, rob:CK5_33210, cct:CC1_00160, ccoh:SAMEA4530647_0482, fsy:FsymDg_3445, top:TOPB45_0837, rob:CK5_29930, xdo:XDD1_3391, rob:CK5_10230, rum:CK1_33100, hals:D7D81_17645, rob:CK5_21480, blab:EYS05_17320, marm:YQ22_15820, mste:MSTE_01750, rto:RTO_23430, blab:EYS05_04550, rob:CK5_07260, rto:RTO_16160

Subsystem: Purine metabolism